Cardiolipin Biosynthesis CL(18:2(9Z,12Z)/18:1(9Z)/18:1(9Z)/22:5(7Z,10Z,13Z,16Z,19Z)) (SMP0657353)

Organism: Rattus norvegicus
Category: Metabolite Pathway / Metabolic
Propagated by homology from SMP021

Summary:
Cardiolipin (CL) is an important component of the inner mitochondrial membrane where it constitutes about 20% of the total lipid composition. It is essential for the optimal function of numerous enzymes that are involved in mitochondrial energy metabolism (Wikipedia). Cardiolipin biosynthesis occurs mainly in the mitochondria, but there also exists an alternative synthesis route for CDP-diacylglycerol that takes place in the endoplasmic reticulum. This second route may supplement this pathway. All membrane-localized enzymes are coloured dark green in the image. First, dihydroxyacetone phosphate (or glycerone phosphate) from glycolysis is used by the cytosolic enzyme glycerol-3-phosphate dehydrogenase [NAD(+)] to synthesize sn-glycerol 3-phosphate. Second, the mitochondrial outer membrane enzyme glycerol-3-phosphate acyltransferase esterifies an acyl-group to the sn-1 position of sn-glycerol 3-phosphate to form 1-acyl-sn-glycerol 3-phosphate (lysophosphatidic acid or LPA). Third, the enzyme 1-acyl-sn-glycerol-3-phosphate acyltransferase converts LPA into phosphatidic acid (PA or 1,2-diacyl-sn-glycerol 3-phosphate) by esterifying an acyl-group to the sn-2 position of the glycerol backbone. PA is then transferred to the inner mitochondrial membrane to continue cardiolipin synthesis. Fourth, magnesium-dependent phosphatidate cytidylyltransferase catalyzes the conversion of PA into CDP-diacylglycerol. Fifth, CDP-diacylglycerol--glycerol-3-phosphate 3-phosphatidyltransferase synthesizes phosphatidylglycerophosphate (PGP). Sixth, phosphatidylglycerophosphatase and protein-tyrosine phosphatase dephosphorylates PGP to form phosphatidylglycerol (PG). Last, cardiolipin synthase catalyzes the synthesis of cardiolipin by transferring a phosphatidyl group from a second CDP-diacylglycerol to PG. It requires a divalent metal cation cofactor.

References:
PMID 15057822, PMID 22673903, PMID 15489334, PMID 15632090